Cyanoamino acid metabolism in Mycobacterium tuberculosis KZN 605
Subsystem of Path2Models BMID000000142107, a genome-scale metabolic model of Mycobacterium tuberculosis KZN 605. It holds 10 reactions and 8 genes.
The model assigns no subsystems; reactions are grouped by the KEGG pathway of their KEGG reaction, so a group may be only a fragment of its pathway. Arrows are two-way because the pipeline did not curate directions.

1. 5,10-Methylenetetrahydrofolate:glycine hydroxymethyltransferase (MNXR2619_i), EC 2.1.2.1
   (6R)-5,10-methylenetetrahydrofolate + H2O + glycine ⇌ L-serine + (6S)-5,6,7,8-tetrahydrofolate  (intracellular)
   Genes: TBXG_000070 or TBXG_002871 or TBXG_001752

2. (5-Glutamyl)-peptide:amino-acid 5-glutamyltransferase (MNXR41383_i), EC 2.3.2.2
   H2O + gamma-Glutamyl-beta-cyanoalanine ⇌ H(+) + 3-cyano-L-alaninate + L-glutamate  (intracellular)
   Genes: TBXG_000781 or TBXG_001567

3. gamma-Glutamyl-beta-aminopropiononitrile amidohydrolase (MNXR59575_i), EC 2.3.2.2
   H2O + gamma-glutamyl-beta-aminopropiononitrile ⇌ β-aminopropionitrile + L-glutamate  (intracellular)
   Genes: TBXG_000781 or TBXG_001567

4. RXN-5341.c (MNXR22682_i), EC 3.2.1.21
   H2O + linamarin ⇌ beta-D-glucose + 2-hydroxy-2-methylpropanenitrile  (intracellular)
   Genes: TBXG_000188

5. RXN-9674.c (MNXR23958_i), EC 3.2.1.21
   beta-D-glucose + (2R)-2-hydroxy-2-methylbutanenitrile ⇌ lotaustralin + H2O  (intracellular)
   Genes: TBXG_000188

6. RXN-9588.c (MNXR12066_i), EC 3.2.1.-, 3.2.1.21
   H2O + dhurrin ⇌ beta-D-glucose + (S)-4-hydroxymandelonitrile  (intracellular)
   Genes: TBXG_000188

7. amygdalin beta-glucosidase (MNXR8496_i), EC 3.2.1.117, 3.2.1.21
   H2O + (R)-amygdalin ⇌ (R)-prunasin + D-glucopyranose  (intracellular)
   Genes: TBXG_000188

8. (R)-Prunasin beta-D-glucohydrolase (MNXR8497_i), EC 3.2.1.118, 3.2.1.21
   H2O + (R)-prunasin ⇌ mandelonitrile + D-glucopyranose  (intracellular)
   Genes: TBXG_000188

9. L-Asparagine amidohydrolase (MNXR842_i), EC 3.5.1.1, 3.5.1.38, 3.5.5.4
   NH4(+) + L-aspartate(1-) ⇌ L-asparagine zwitterion + H2O  (intracellular)
   Genes: TBXG_002420 or TBXG_001762

10. L-aspartate:ammonia ligase (AMP-forming) (MNXR844_i), EC 6.3.1.1, 6.3.5.4
   H(+) + diphosphate(3-) + AMP + L-asparagine zwitterion ⇌ NH4(+) + ATP + L-aspartate(1-)  (intracellular)
   Genes: TBXG_001762 or TBXG_002420

Genes: TBXG_002420, TBXG_001762, TBXG_000070, TBXG_002871, TBXG_001752, TBXG_000781, TBXG_001567, TBXG_000188